L-cysteine biosynthesis IX (Trichomonas vaginalis) in an organism or community that the file does not name
Subsystem of Oscillatoria-nigro-viridis (paromita98/RECONSTRUCTION-OF-GENOME-SCALE-METABOLIC-MODEL), a genome-scale metabolic model of an organism or community that the file does not name. It holds 5 reactions and 2 genes.

reaction | equation | compartment | EC | gene rule | PMID
O3-acetyl-L-serine:hydrogen-sulfide 2-amino-2-carboxyethyltransferase | O-Acetyl-L-serine + H2S → Acetate + L-Cysteine | cytosol | 2.5.1.47 | NC_019729_1_3553033_3553962 or NC_019729_1_5587316_5586384 | -
3-Phospho-D-glycerate:NAD+ 2-oxidoreductase | 3-Phosphoglycerate + NAD ⇌ H+ + NADH + 3-Phosphonooxypyruvate | cytosol | 1.1.1.95 | - | -
3-Phosphoserine:2-oxoglutarate aminotransferase | 2-Oxoglutarate + phosphoserine ⇌ L-Glutamate + 3-Phosphonooxypyruvate | cytosol | 2.6.1.52 | - | -
O-Phospho-4-hydroxy-L-threonine:2-oxoglutarate aminotransferase | 2-Oxoglutarate + 4-(Phosphonooxy)-threonine ⇌ L-Glutamate + 2-Oxo-3-hydroxy-4-phosphobutanoate | cytosol | 2.6.1.52 | - | -
O-phospho-L-serine:hydrogen-sulfide 2-amino-2-carboxyethyltransferase | H+ + H2S + phosphoserine → Phosphate + L-Cysteine | cytosol | 2.5.1.65 | - | -